Thiamine metabolism in Agrobacterium tumefaciens CCNWGS0286
Subsystem of AGORA2 Agrobacterium tumefaciens CCNWGS0286, a genome-scale metabolic model of Agrobacterium tumefaciens CCNWGS0286, version 2.01. It holds 14 reactions and 18 genes.

- 5-amino-1-(5-phospho-D-ribosyl)imidazole + Water → 4-Amino-5-hydroxymethyl-2-methylpyrimidine + glycolaldehyde + 0.5 O2 + hydrogenphosphate in the cytosol. 4-amino-5-hydroxymethyl-2-methylpyrimidine synthetase, encoded by ATCR1_RS09255.
- 4-Amino-5-hydroxymethyl-2-methylpyrimidine + ATP → 4-Amino-2-methyl-5-phosphomethylpyrimidine + ADP + proton in the cytosol. hydroxymethylpyrimidine kinase (ATP) (EC 2.7.1.49), encoded by ATCR1_RS13895.
- 4-Amino-2-methyl-5-phosphomethylpyrimidine + ATP → 2-Methyl-4-amino-5-hydroxymethylpyrimidine diphosphate + ADP in the cytosol. phosphomethylpyrimidine kinase (EC 2.7.4.7), encoded by 1082932.3.2839_18.peg.
- 2-Methyl-4-amino-5-hydroxymethylpyrimidine diphosphate + 4-Methyl-5-(2-phosphoethyl)-thiazole + proton → Diphosphate + Thiamin monophosphate in the cytosol. thiamine-phosphate diphosphorylase (EC 2.5.1.3), encoded by ATCR1_RS13900.
- ATP + Thiamin monophosphate → ADP + Thiamine diphosphate in the cytosol. thiamine-phosphate kinase (EC 2.7.4.16), no gene assigned.
- 2-Methyl-4-amino-5-hydroxymethylpyrimidine diphosphate + 4-Methyl-5-[2-(phosphonooxy)ethyl]-1,3-thiazole-2-carboxylate + 2 proton ⇌ Carbon dioxide + Diphosphate + Thiamin monophosphate in the cytosol. Thiamine-phosphate diphosphorylase, encoded by 1082932.3.2712_5.peg or 1082932.3.2840_5.peg.
- 5-amino-1-(5-phospho-D-ribosyl)imidazole + Water + Nicotinamide adenine dinucleotide → 4-Amino-2-methyl-5-phosphomethylpyrimidine + 2 Formate + 3 proton + Nicotinamide adenine dinucleotide - reduced in the cytosol. 4-amino-2-methyl-5-phosphomethylpyrimidine synthetase, no gene assigned.
- 5-amino-1-(5-phospho-D-ribosyl)imidazole + S-Adenosyl-L-methionine → 4-Amino-2-methyl-5-phosphomethylpyrimidine + carbon monoxide + 5-Deoxyadenosine + Formate + 2 proton + L-methionine in the cytosol. 4-amino-2-methyl-5-phosphomethylpyrimidine synthetase, encoded by 1082932.3.1879_16.peg.
- Glycine + O2 → Hydrogen peroxide + Iminoglycine in the cytosol. Glycine oxidase (EC 1.4.3.19), encoded by 1082932.3.1878.peg or 1082932.3.4482.peg.
- 1-deoxy-D-xylulose 5-phosphate + Iminoglycine + Thiocarboxy-[ThiS protein] ⇌ 2-[(2R,5Z)-2-Carboxy-4-methylthiazol-5(2H)-ylidene]ethyl phosphate + 2 Water + proton + [ThiS protein] in the cytosol. Thiazole synthase, encoded by 1082932.3.1876.peg.
- Glycine + Water + O2 → glyoxylate + Hydrogen peroxide + Ammonium in the cytosol. Glycine oxidase (EC 1.4.3.19, 1.4.3.3), encoded by ATCR1_RS22030 or ATCR1_RS09250.
- 4-Methyl-5-(2-hydroxyethyl)-thiazole + ATP → 4-Methyl-5-(2-phosphoethyl)-thiazole + ADP + proton in the cytosol. hydroxyethylthiazole kinase (EC 2.7.1.50), encoded by ATCR1_RS13905.
- ATP + L-cysteine + 1-deoxy-D-xylulose 5-phosphate + L-tyrosine → 4-Hydroxy-benzyl alcohol + 4-Methyl-5-(2-phosphoethyl)-thiazole + L-alanine + AMP + Carbon dioxide + Water + proton + Diphosphate in the cytosol. thiazole phosphate synthesis, encoded by (ATCR1_RS06945 or ATCR1_RS17880) and unknown genes and ATCR1_RS09240 and ATCR1_RS09245.
- ATP + Thiamin → AMP + proton + Thiamine diphosphate in the cytosol. Thiamin Pyrophosphokinase (Ec 2.7.6.2), encoded by ATCR1_RS10005.